KBase model GCF_000195295.1: Amino sugar and nucleotide sugar metabolism
Organism: Desulfobacca acetoxidans DSM 11109
12 reactions and 16 genes.
The model file names no subsystems; reactions are grouped by the subsystem or pathway that their identifiers have in BiGG, VMH, KEGG or MetaCyc, so a group may be only a fragment of its pathway.

1. UDP-6-sulfo-6-deoxyglucose sulfohydrolase, EC 3.13.1.1
   UDP-glucose + Sulfite <=> H2O + UDP-6-sulfoquinovose  (cytosol)
   Genes: DESAC_RS13220
   KEGG R05775

2. UDP-N-acetylmuramate:NADP+ oxidoreductase, EC 1.1.1.158, 1.3.1.98
   NADP + UDP-MurNAc <=> NADPH + H+ + UDP-N-acetylglucosamine enolpyruvate  (cytosol)
   Genes: DESAC_RS00140
   KEGG R03192

3. Phosphoenolpyruvate:UDP-N-acetyl-D-glucosamine 1-carboxyvinyl-transferase, EC 2.5.1.7
   UDP-N-acetylglucosamine + Phosphoenolpyruvate <=> Phosphate + UDP-N-acetylglucosamine enolpyruvate  (cytosol)
   Genes: DESAC_RS04315
   KEGG R00660

4. chitobiose N-acetylglucosaminohydrolase, EC 3.2.1.52
   H2O + Chitobiose => 2 N-Acetyl-D-glucosamine  (cytosol)
   Genes: DESAC_RS01350
   KEGG R00022

5. Acetyl-CoA:D-glucosamine-1-phosphate N-acetyltransferase, EC 2.3.1.157
   Acetyl-CoA + D-Glucosamine1-phosphate => CoA + H+ + N-Acetyl-D-glucosamine1-phosphate  (cytosol)
   Genes: DESAC_RS12255
   KEGG R05332

6. UTP:N-acetyl-alpha-D-glucosamine-1-phosphate uridylyltransferase, EC 2.7.7.23
   UTP + N-Acetyl-D-glucosamine1-phosphate <=> PPi + UDP-N-acetylglucosamine  (cytosol)
   Genes: DESAC_RS12255
   KEGG R00416

7. UDP-N-acetyl-D-glucosamine 2-epimerase, EC 3.2.1.183, 5.1.3.14
   H2O + UDP-N-acetylglucosamine => UDP + N-Acetyl-D-mannosamine  (cytosol)
   Genes: DESAC_RS10920 and DESAC_RS13195 and DESAC_RS08130 and DESAC_RS13235
   KEGG R00414

8. phosphoenolpyruvate:N-acetyl-D-mannosamine C-(1-carboxyvinyl)transferase (phosphate-hydrolysing, 2-carboxy-2-oxoethyl-forming), EC 2.5.1.56, 4.1.3.19
   H2O + Phosphoenolpyruvate + N-Acetyl-D-mannosamine => Phosphate + Neu5Ac  (cytosol)
   Genes: DESAC_RS09390
   KEGG R01804

9. CTP:N-acetylneuraminate cytidylyltransferase, EC 2.7.7.43
   CTP + Neu5Ac => PPi + H+ + CMP-N-acetylneuraminate  (cytosol)
   Genes: DESAC_RS09385
   KEGG R01117

10. UDP-N-acetyl-D-glucosamine 4-epimerase, EC 5.1.3.2, 5.1.3.7
   UDP-N-acetylglucosamine <=> UDP-N-acetyl-D-galactosamine  (cytosol)
   Genes: DESAC_RS05675 and DESAC_RS08145 and DESAC_RS12645
   KEGG R00418

11. UDP-N-acetyl-D-glucosamine 2-epimerase, EC 5.1.3.14
   UDP-N-acetylglucosamine <=> UDP-N-acetyl-D-mannosamine  (cytosol)
   Genes: DESAC_RS10920 and DESAC_RS13195 and DESAC_RS08130 and DESAC_RS13235
   KEGG R00420

12. D-Glucosamine 1-phosphate 1,6-phosphomutase, EC 5.4.2.10
   D-Glucosamine1-phosphate <=> D-Glucosamine phosphate  (cytosol)
   Genes: DESAC_RS01495 and DESAC_RS06940
   KEGG R02060

Genes: DESAC_RS09385, DESAC_RS10920, DESAC_RS13195, DESAC_RS08130, DESAC_RS13235, DESAC_RS05675, DESAC_RS08145, DESAC_RS12645, DESAC_RS09390, DESAC_RS13220, DESAC_RS00140, DESAC_RS04315, DESAC_RS01350, DESAC_RS12255, DESAC_RS01495, DESAC_RS06940